# Cardiolipin Biosynthesis CL(22:5(7Z,10Z,13Z,16Z,19Z)/18:0/22:5(4Z,7Z,10Z,13Z,16Z)/18:1(9Z)) (SMP0695987)

Organism: Rattus norvegicus
Category: Metabolite Pathway / Metabolic

## Summary
Cardiolipin (CL) is an important component of the inner mitochondrial membrane where it constitutes about 20% of the total lipid composition. It is essential for the optimal function of numerous enzymes that are involved in mitochondrial energy metabolism (Wikipedia). Cardiolipin biosynthesis occurs mainly in the mitochondria, but there also exists an alternative synthesis route for CDP-diacylglycerol that takes place in the endoplasmic reticulum. This second route may supplement this pathway. All membrane-localized enzymes are coloured dark green in the image. First, dihydroxyacetone phosphate (or glycerone phosphate) from glycolysis is used by the cytosolic enzyme glycerol-3-phosphate dehydrogenase [NAD(+)] to synthesize sn-glycerol 3-phosphate. Second, the mitochondrial outer membrane enzyme glycerol-3-phosphate acyltransferase esterifies an acyl-group to the sn-1 position of sn-glycerol 3-phosphate to form 1-acyl-sn-glycerol 3-phosphate (lysophosphatidic acid or LPA). Third, the enzyme 1-acyl-sn-glycerol-3-phosphate acyltransferase converts LPA into phosphatidic acid (PA or 1,2-diacyl-sn-glycerol 3-phosphate) by esterifying an acyl-group to the sn-2 position of the glycerol backbone. PA is then transferred to the inner mitochondrial membrane to continue cardiolipin synthesis. Fourth, magnesium-dependent phosphatidate cytidylyltransferase catalyzes the conversion of PA into CDP-diacylglycerol. Fifth, CDP-diacylglycerol--glycerol-3-phosphate 3-phosphatidyltransferase synthesizes phosphatidylglycerophosphate (PGP). Sixth, phosphatidylglycerophosphatase and protein-tyrosine phosphatase dephosphorylates PGP to form phosphatidylglycerol (PG). Last, cardiolipin synthase catalyzes the synthesis of cardiolipin by transferring a phosphatidyl group from a second CDP-diacylglycerol to PG. It requires a divalent metal cation cofactor.

## References
PMID 15057822, PMID 22673903, PMID 15489334, PMID 15632090